One subsystem of AGORA2 Bacteroides vulgatus ERR2221206, a genome-scale metabolic model of Bacteroides vulgatus ERR2221206, version 2.01: 239 reactions.

1. (S)-propane-1,2-diol diffusion extracellular to periplasm
   (S)-propane-1,2-diol [extracellular space] <-> (S)-propane-1,2-diol [periplasm]

2. S-Propane-1,2-diol facilitated transport, periplasmatic
   (S)-propane-1,2-diol [periplasm] <-> (S)-propane-1,2-diol [cytosol]

3. meso-2,6-Diaminoheptanedioate diffusion extracellular to periplasm
   meso-2,6-Diaminoheptanedioate [extracellular space] <-> meso-2,6-Diaminoheptanedioate [periplasm]

4. M-diaminopimelic acid ABC transport, periplasmatic
   meso-2,6-Diaminoheptanedioate [periplasm] + ATP [cytosol] + H2O [cytosol] -> meso-2,6-Diaminoheptanedioate [cytosol] + ADP [cytosol] + H+ [cytosol] + phosphate [cytosol]

5. 2-Oxobutanoate diffusion extracellular to periplasm
   2-Oxobutanoate [extracellular space] <-> 2-Oxobutanoate [periplasm]

6. 2-Oxobutanoate transport via proton symport, reversible, periplasmatic
   2-Oxobutanoate [periplasm] + H+ [periplasm] <-> 2-Oxobutanoate [cytosol] + H+ [cytosol]

7. 4-Aminobutanoate diffusion extracellular to periplasm
   4-Aminobutanoate [extracellular space] <-> 4-Aminobutanoate [periplasm]

8. Transport of 4-Aminobutyrate  via Proton Symport, Reversible, periplasmatic
   4-Aminobutanoate [periplasm] + H+ [periplasm] <-> 4-Aminobutanoate [cytosol] + H+ [cytosol]

9. 7-Dehydrochenodeoxycholate diffusion extracellular to periplasm
   7-Dehydrochenodeoxycholate [extracellular space] <-> 7-Dehydrochenodeoxycholate [periplasm]

10. 3alpha,12alpha-Dihydroxy-7-oxo-5beta-cholanate diffusion extracellular to periplasm
   3alpha,12alpha-Dihydroxy-7-oxo-5beta-cholanate [extracellular space] <-> 3alpha,12alpha-Dihydroxy-7-oxo-5beta-cholanate [periplasm]

11. Bile acid transport, 7-Dehydrocholate, periplasmatic
   3alpha,12alpha-Dihydroxy-7-oxo-5beta-cholanate [periplasm] + H+ [periplasm] <-> 3alpha,12alpha-Dihydroxy-7-oxo-5beta-cholanate [cytosol] + H+ [cytosol]

12. N-acetyl-D-galactosamine diffusion extracellular to periplasm
   N-acetyl-D-galactosamine [extracellular space] <-> N-acetyl-D-galactosamine [periplasm]

13. N-acetylgalactosamine reversible transport via proton symport, periplasmatic
   N-acetyl-D-galactosamine [periplasm] + H+ [periplasm] <-> N-acetyl-D-galactosamine [cytosol] + H+ [cytosol]

14. N-acetyl-D-glucosamine diffusion extracellular to periplasm
   N-acetyl-D-glucosamine [extracellular space] <-> N-acetyl-D-glucosamine [periplasm]

15. acgam[c] transport via proton symport, periplasmatic
   N-acetyl-D-glucosamine [periplasm] + H+ [periplasm] <-> N-acetyl-D-glucosamine [cytosol] + H+ [cytosol]

16. N-acetylneuraminate diffusion extracellular to periplasm
   N-acetylneuraminate [extracellular space] <-> N-acetylneuraminate [periplasm]

17. N-acetylneuraminic acid uptake via ABC transporter, periplasmatic
   N-acetylneuraminate [periplasm] + ATP [cytosol] + H2O [cytosol] -> N-acetylneuraminate [cytosol] + ADP [cytosol] + H+ [cytosol] + phosphate [cytosol]

18. acetate diffusion extracellular to periplasm
   Acetate [extracellular space] <-> Acetate [periplasm]

19. acetate transporter, periplasmatic
   Acetate [periplasm] <-> Acetate [cytosol]

20. Adenine diffusion extracellular to periplasm
   Adenine [extracellular space] <-> Adenine [periplasm]

21. Adenosine diffusion extracellular to periplasm
   Adenosine [extracellular space] <-> Adenosine [periplasm]

22. Adenosine Transport Cnt3, periplasmatic
   Adenosine [periplasm] + H+ [periplasm] <-> Adenosine [cytosol] + H+ [cytosol]

23. Adenosylcobalamin diffusion extracellular to periplasm
   Adenosylcobalamin [extracellular space] <-> Adenosylcobalamin [periplasm]

24. Adenosylcobalamin transport via ABC system, periplasmatic
   Adenosylcobalamin [periplasm] + ATP [cytosol] + H2O [cytosol] -> Adenosylcobalamin [cytosol] + ADP [cytosol] + H+ [cytosol] + phosphate [cytosol]

25. L-alanine diffusion extracellular to periplasm
   L-alanine [extracellular space] <-> L-alanine [periplasm]

26. L-Alanine Reversible Transport via Proton Symport, periplasmatic
   L-alanine [periplasm] + H+ [periplasm] <-> L-alanine [cytosol] + H+ [cytosol]

27. Amylopectin, 900 repeat units diffusion extracellular to periplasm
   Amylopectin, 900 repeat units [extracellular space] <-> Amylopectin, 900 repeat units [periplasm]

28. amylose (n=300 repeat units, alpha-1,4-glc) diffusion extracellular to periplasm
   amylose (n=300 repeat units, alpha-1,4-glc) [extracellular space] <-> amylose (n=300 repeat units, alpha-1,4-glc) [periplasm]

29. Arabinoxylan, 30 xyl_D, 18 arab_L, 3 gal, 3 glc_D diffusion extracellular to periplasm
   Arabinoxylan [extracellular space] <-> Arabinoxylan [periplasm]

30. Arabinotriose diffusion extracellular to periplasm
   Arabinotriose [extracellular space] <-> Arabinotriose [periplasm]

31. L-arabinose diffusion extracellular to periplasm
   L-arabinose [extracellular space] <-> L-arabinose [periplasm]

32. L-arabinose transport via ABC system, periplasmatic, EC 3.6.3.17
   L-arabinose [periplasm] + ATP [cytosol] + H2O [cytosol] -> ADP [cytosol] + L-arabinose [cytosol] + H+ [cytosol] + phosphate [cytosol]

33. Arsenobetaine diffusion extracellular to periplasm
   Arsenobetaine [extracellular space] <-> Arsenobetaine [periplasm]

34. arsenobetaine transport in via ABC system, periplasmatic
   Arsenobetaine [periplasm] + ATP [cytosol] + H2O [cytosol] -> ADP [cytosol] + Arsenobetaine [cytosol] + H+ [cytosol] + phosphate [cytosol]

35. Benzamide transport via proton symport, periplasm
   Benzamide [periplasm] + H+ [periplasm] <-> Benzamide [cytosol] + H+ [cytosol]

36. beta-glucuronidase reaction product export Benzoate, periplasmatic
   benzoate [cytosol] -> benzoate [periplasm]

37. benzoate diffusion extracellular to periplasm
   benzoate [extracellular space] <-> benzoate [periplasm]

38. chenodeoxycholate diffusion extracellular to periplasm
   chenodeoxycholate [extracellular space] <-> chenodeoxycholate [periplasm]

39. Bile acid transport, chenodeoxycholate, periplasmatic
   chenodeoxycholate [periplasm] + H+ [periplasm] <-> chenodeoxycholate [cytosol] + H+ [cytosol]

40. calcium(2+) diffusion extracellular to periplasm, EC 3.6.3.8
   calcium(2+) [extracellular space] <-> calcium(2+) [periplasm]

41. Calcium transport via proton antiport, irreversible, periplasmatic
   calcium(2+) [periplasm] + H+ [cytosol] -> calcium(2+) [cytosol] + H+ [periplasm]

42. Cob(I)alamin diffusion extracellular to periplasm
   Cob(I)alamin [extracellular space] <-> Cob(I)alamin [periplasm]

43. Cob(1)alamin transport via ABC system, periplasmatic, EC 3.6.3.33
   ATP [cytosol] + Cob(I)alamin [periplasm] + H2O [cytosol] -> ADP [cytosol] + Cob(I)alamin [cytosol] + H+ [cytosol] + phosphate [cytosol]

44. Cob(II)alamin diffusion extracellular to periplasm
   Cob(II)alamin [extracellular space] <-> Cob(II)alamin [periplasm]

45. Cob(II)alamin transport via ABC system, periplasmatic
   ATP [cytosol] + Cob(II)alamin [periplasm] + H2O [cytosol] -> ADP [cytosol] + Cob(II)alamin [cytosol] + H+ [cytosol] + phosphate [cytosol]

46. cadmium transport out via ABC system, periplasmatic
   ATP [cytosol] + Cadmium [cytosol] + H2O [cytosol] -> ADP [cytosol] + Cadmium [periplasm] + H+ [cytosol] + phosphate [cytosol]

47. Cadmium diffusion extracellular to periplasm
   Cadmium [extracellular space] <-> Cadmium [periplasm]

48. L-cysteinylglycine diffusion extracellular to periplasm
   L-cysteinylglycine [extracellular space] <-> L-cysteinylglycine [periplasm]

49. L-cysteinylglycine transport via ABC system, periplasmatic
   ATP [cytosol] + L-cysteinylglycine [periplasm] + H2O [cytosol] -> ADP [cytosol] + L-cysteinylglycine [cytosol] + H+ [cytosol] + phosphate [cytosol]

50. Cholate diffusion extracellular to periplasm
   Cholate [extracellular space] <-> Cholate [periplasm]

51. Bile acid transport, cholate, periplasmatic
   Cholate [periplasm] + H+ [periplasm] <-> Cholate [cytosol] + H+ [cytosol]

52. Chloride diffusion extracellular to periplasm
   Chloride [extracellular space] <-> Chloride [periplasm]

53. Major Facilitator(MFS) TCDB:2.A.1.14.6, periplasmatic
   Chloride [periplasm] <-> Chloride [cytosol]

54. carbon dioxide diffusion extracellular to periplasm
   CO2 [extracellular space] <-> CO2 [periplasm]

55. CO2 Transporter via Diffusion, periplasmatic
   CO2 [periplasm] <-> CO2 [cytosol]

56. Co2+ diffusion extracellular to periplasm
   Co2+ [extracellular space] <-> Co2+ [periplasm]

57. cobalt transport in/out via permease (no H+), periplasmatic
   Co2+ [cytosol] <-> Co2+ [periplasm]

58. Core 2 diffusion extracellular to periplasm
   Core 2 [extracellular space] <-> Core 2 [periplasm]

59. Core 3 diffusion extracellular to periplasm
   Core 3 [extracellular space] <-> Core 3 [periplasm]

60. Core 4 diffusion extracellular to periplasm
   Core 4 [extracellular space] <-> Core 4 [periplasm]

61. Core 5 diffusion extracellular to periplasm
   Core 5 [extracellular space] <-> Core 5 [periplasm]

62. Core 6 diffusion extracellular to periplasm
   Core 6 [extracellular space] <-> Core 6 [periplasm]

63. Core 7 diffusion extracellular to periplasm
   Core 7 [extracellular space] <-> Core 7 [periplasm]

64. Core 8 diffusion extracellular to periplasm
   Core 8 [extracellular space] <-> Core 8 [periplasm]

65. chromate transport out via proton antiport, periplasmatic
   chromate [cytosol] + H+ [periplasm] <-> chromate [periplasm] + H+ [cytosol]

66. chromate diffusion extracellular to periplasm
   chromate [extracellular space] <-> chromate [periplasm]

67. crotonobetaine diffusion extracellular to periplasm
   crotonobetaine [extracellular space] <-> crotonobetaine [periplasm]

68. Crotono-betaine ABC transport, periplasmatic
   ATP [cytosol] + crotonobetaine [periplasm] + H2O [cytosol] -> ADP [cytosol] + crotonobetaine [cytosol] + H+ [cytosol] + phosphate [cytosol]

69. Cu2+ diffusion extracellular to periplasm
   Cu2+ [extracellular space] <-> Cu2+ [periplasm]

70. Copper transport via ABC system, periplasmatic
   ATP [cytosol] + Cu2+ [periplasm] + H2O [cytosol] -> ADP [cytosol] + Cu2+ [cytosol] + H+ [cytosol] + phosphate [cytosol]

71. Copper export via ATPase, periplasmatic
   ATP [cytosol] + Cu2+ [cytosol] + H2O [cytosol] -> ADP [cytosol] + Cu2+ [periplasm] + H+ [cytosol] + phosphate [cytosol]

72. L-cysteine diffusion extracellular to periplasm
   L-cysteine [extracellular space] <-> L-cysteine [periplasm]

73. Deoxycholate exporter, periplasmatic
   deoxycholic acid [cytosol] + H+ [cytosol] <-> deoxycholic acid [periplasm] + H+ [periplasm]

74. deoxycholic acid diffusion extracellular to periplasm
   deoxycholic acid [extracellular space] <-> deoxycholic acid [periplasm]

75. Dextrin diffusion extracellular to periplasm
   Dextrin [extracellular space] <-> Dextrin [periplasm]

76. Dextrin uptake via ABC transporter, periplasmatic
   ATP [cytosol] + Dextrin [periplasm] + H2O [cytosol] -> ADP [cytosol] + Dextrin [cytosol] + H+ [cytosol] + phosphate [cytosol]

77. disialyl-T antigen diffusion extracellular to periplasm
   disialyl-T antigen [extracellular space] <-> disialyl-T antigen [periplasm]

78. F1alpha diffusion extracellular to periplasm
   F1alpha [extracellular space] <-> F1alpha [periplasm]

79. Fe2+ diffusion extracellular to periplasm
   Fe2+ [extracellular space] <-> Fe2+ [periplasm]

80. iron (II) transport via ABC system, periplasmatic
   ATP [cytosol] + Fe2+ [periplasm] + H2O [cytosol] -> ADP [cytosol] + Fe2+ [cytosol] + H+ [cytosol] + phosphate [cytosol]

81. Fe3+ diffusion extracellular to periplasm
   Fe3+ [extracellular space] <-> Fe3+ [periplasm]

82. iron (III) transport via ABC system, periplasmatic, EC 3.6.3.30
   ATP [cytosol] + Fe3+ [periplasm] + H2O [cytosol] -> ADP [cytosol] + Fe3+ [cytosol] + H+ [cytosol] + phosphate [cytosol]

83. Formate diffusion extracellular to periplasm
   Formate [extracellular space] <-> Formate [periplasm]

84. formate transport via diffusion, periplasmatic
   Formate [periplasm] <-> Formate [cytosol]

85. D-Fructose diffusion extracellular to periplasm
   D-Fructose [extracellular space] <-> D-Fructose [periplasm]

86. D-fructose transport in via proton symport reversible, periplasmatic
   D-Fructose [periplasm] + H+ [periplasm] <-> D-Fructose [cytosol] + H+ [cytosol]

87. Fumarate diffusion extracellular to periplasm
   Fumarate [extracellular space] <-> Fumarate [periplasm]

88. fumarate irreversible transport via symport, periplasmatic
   Fumarate [periplasm] + H+ [periplasm] -> Fumarate [cytosol] + H+ [cytosol]

89. galactitol diffusion extracellular to periplasm
   galactitol [extracellular space] <-> galactitol [periplasm]

90. Galactitol transport via PEP:Pyr PTS, periplasmatic
   galactitol [periplasm] + Phosphoenolpyruvate [cytosol] -> Galactitol 1-phosphate [cytosol] + Pyruvate [cytosol]

91. Transport of Pyruvate Reversible via Proton Symport, periplasmatic
   H+ [periplasm] + Pyruvate [periplasm] <-> H+ [cytosol] + Pyruvate [cytosol]

92. galacturonate transport in via proton symport, periplasmatic
   D-Galacturonate [cytosol] + H+ [cytosol] <-> D-Galacturonate [periplasm] + H+ [periplasm]

93. D-Galacturonate diffusion extracellular to periplasm
   D-Galacturonate [extracellular space] <-> D-Galacturonate [periplasm]

94. D-Galactose diffusion extracellular to periplasm
   D-Galactose [extracellular space] <-> D-Galactose [periplasm]

95. D-galactose transport via ABC system, periplasmatic, EC 3.6.3.17
   ATP [cytosol] + D-Galactose [periplasm] + H2O [cytosol] -> ADP [cytosol] + D-Galactose [cytosol] + H+ [cytosol] + phosphate [cytosol]

96. D-Galactose Transport via Proton Symport, periplasmatic
   D-Galactose [periplasm] + 2 H+ [periplasm] <-> D-Galactose [cytosol] + 2 H+ [cytosol]

97. D-Glucosamine diffusion extracellular to periplasm
   D-Glucosamine [extracellular space] <-> D-Glucosamine [periplasm]

98. glucosamine transport (proton symport), periplasmatic
   D-Glucosamine [periplasm] + H+ [periplasm] <-> D-Glucosamine [cytosol] + H+ [cytosol]

99. gamma-butyrobetaine diffusion extracellular to periplasm
   gamma-butyrobetaine [extracellular space] <-> gamma-butyrobetaine [periplasm]

100. gbbtn[c] ABC transport, periplasmatic
   ATP [cytosol] + gamma-butyrobetaine [periplasm] + H2O [cytosol] -> ADP [cytosol] + gamma-butyrobetaine [cytosol] + H+ [cytosol] + phosphate [cytosol]

101. glycolaldehyde diffusion extracellular to periplasm
   glycolaldehyde [extracellular space] <-> glycolaldehyde [periplasm]

102. Glycoaldehydye reversible transport, periplasmatic
   glycolaldehyde [periplasm] <-> glycolaldehyde [cytosol]

103. D-glucuronate diffusion extracellular to periplasm
   D-glucuronate [extracellular space] <-> D-glucuronate [periplasm]

104. glucuronate transport in via proton symport, periplasmatic
   D-glucuronate [periplasm] + H+ [periplasm] <-> D-glucuronate [cytosol] + H+ [cytosol]

105. D-glucose diffusion extracellular to periplasm
   D-glucose [extracellular space] <-> D-glucose [periplasm]

106. D-glucose transport via ABC system, periplasmatic, EC 3.6.3.17
   ATP [cytosol] + D-glucose [periplasm] + H2O [cytosol] -> ADP [cytosol] + D-glucose [cytosol] + H+ [cytosol] + phosphate [cytosol]

107. D-glucose transport in via proton symport, periplasmatic
   D-glucose [periplasm] + H+ [periplasm] -> D-glucose [cytosol] + H+ [cytosol]

108. L-glutamate diffusion extracellular to periplasm
   L-glutamate [extracellular space] <-> L-glutamate [periplasm]

109. L-glutamate transport via proton symport, reversible, periplasmatic
   L-glutamate [periplasm] + H+ [periplasm] <-> L-glutamate [cytosol] + H+ [cytosol]

110. Na+/glutamate symport (reversible), periplasmatic
   L-glutamate [periplasm] + Sodium [periplasm] <-> L-glutamate [cytosol] + Sodium [cytosol]

111. glycine betaine diffusion extracellular to periplasm
   glycine betaine [extracellular space] <-> glycine betaine [periplasm]

112. Glycine betaine transport via ABC system, periplasmatic
   ATP [cytosol] + glycine betaine [periplasm] + H2O [cytosol] -> ADP [cytosol] + glycine betaine [cytosol] + H+ [cytosol] + phosphate [cytosol]

113. Glycerol diffusion extracellular to periplasm
   Glycerol [extracellular space] <-> Glycerol [periplasm]

114. Glycerol Transport via Channel, periplasmatic
   Glycerol [cytosol] <-> Glycerol [periplasm]

115. glycogen, structure 2 (glycogenin-1,6-{7[1,4-Glc], 4[1,4-Glc]}) diffusion extracellular to periplasm
   glycogen, structure 2 (glycogenin-1,6-{7[1,4-Glc], 4[1,4-Glc]}) [extracellular space] <-> glycogen, structure 2 (glycogenin-1,6-{7[1,4-Glc], 4[1,4-Glc]}) [periplasm]

116. glycogen, structure 4 (glycogenin-1,6-{2[1,4-Glc], [1,4-Glc]}) diffusion extracellular to periplasm
   glycogen, structure 4 (glycogenin-1,6-{2[1,4-Glc], [1,4-Glc]}) [extracellular space] <-> glycogen, structure 4 (glycogenin-1,6-{2[1,4-Glc], [1,4-Glc]}) [periplasm]

117. glycogen, structure 5 (glycogenin-2[1,4-Glc]) diffusion extracellular to periplasm
   glycogen, structure 5 (glycogenin-2[1,4-Glc]) [extracellular space] <-> glycogen, structure 5 (glycogenin-2[1,4-Glc]) [periplasm]

118. Glycine diffusion extracellular to periplasm
   Glycine [extracellular space] <-> Glycine [periplasm]

119. GlcNAc-alpha-1,4-Core 1 diffusion extracellular to periplasm
   GlcNAc-alpha-1,4-Core 1 [extracellular space] <-> GlcNAc-alpha-1,4-Core 1 [periplasm]

120. GlcNAc-alpha-1,4-Core 2 diffusion extracellular to periplasm
   GlcNAc-alpha-1,4-Core 2 [extracellular space] <-> GlcNAc-alpha-1,4-Core 2 [periplasm]

121. Oxidized glutathione diffusion extracellular to periplasm
   Oxidized glutathione [extracellular space] <-> Oxidized glutathione [periplasm]

122. oxidized glutathione irreversible uniport, periplasmatic
   Oxidized glutathione [periplasm] -> Oxidized glutathione [cytosol]

123. Water diffusion extracellular to periplasm
   H2O [extracellular space] <-> H2O [periplasm]

124. H2O Transport via Diffusion, periplasmatic
   H2O [periplasm] <-> H2O [cytosol]

125. Hydrogen sulfide diffusion extracellular to periplasm
   Hydrogen sulfide [extracellular space] <-> Hydrogen sulfide [periplasm]

126. h2s transport (diffusion), periplasmatic
   Hydrogen sulfide [periplasm] <-> Hydrogen sulfide [cytosol]

127. hydrogen transport, periplasmatic
   Hydrogen [cytosol] <-> Hydrogen [periplasm]

128. Hydrogen diffusion extracellular to periplasm
   Hydrogen [extracellular space] <-> Hydrogen [periplasm]

129. Mercury (Hg+2) ABC transporter, periplasmatic
   ATP [cytosol] + H2O [cytosol] + Hg2+ [cytosol] -> ADP [cytosol] + H+ [cytosol] + Hg2+ [periplasm] + phosphate [cytosol]

130. Hg2+ diffusion extracellular to periplasm
   Hg2+ [extracellular space] <-> Hg2+ [periplasm]

131. proton diffusion extracellular to periplasm
   H+ [extracellular space] <-> H+ [periplasm]

132. Chicory inulin, 30 monosaccharide units (29 fru, 1 glc) on average diffusion extracellular to periplasm
   Chicory inulin [extracellular space] <-> Chicory inulin [periplasm]

133. Isobutyrate, 2-Methylpropanoate diffusion extracellular to periplasm
   Isobutyrate, 2-Methylpropanoate [extracellular space] <-> Isobutyrate, 2-Methylpropanoate [periplasm]

134. Isobutyrate transport via proton symport, periplasmatic
   H+ [periplasm] + Isobutyrate, 2-Methylpropanoate [periplasm] <-> H+ [cytosol] + Isobutyrate, 2-Methylpropanoate [cytosol]

135. Isocaproate diffusion extracellular to periplasm
   Isocaproate [extracellular space] <-> Isocaproate [periplasm]

136. Isocaproate transport via proton symport, periplasmatic
   H+ [periplasm] + Isocaproate [periplasm] <-> H+ [cytosol] + Isocaproate [cytosol]

137. Isovalerate, 3-Methylbutanoate diffusion extracellular to periplasm
   Isovalerate, 3-Methylbutanoate [extracellular space] <-> Isovalerate, 3-Methylbutanoate [periplasm]

138. Isovalerate transport via proton symport, periplasmatic
   H+ [periplasm] + Isovalerate, 3-Methylbutanoate [periplasm] <-> H+ [cytosol] + Isovalerate, 3-Methylbutanoate [cytosol]

139. Kestopentaose (4 fru, 1 glc inulin-type fructo-oligosaccharide) diffusion extracellular to periplasm
   Kestopentaose (4 fru, 1 glc inulin-type fructo-oligosaccharide) [extracellular space] <-> Kestopentaose (4 fru, 1 glc inulin-type fructo-oligosaccharide) [periplasm]

140. Kestotetraose (3 fru, 1 glc inulin-type fructo-oligosaccharide) diffusion extracellular to periplasm
   Kestotetraose (3 fru, 1 glc inulin-type fructo-oligosaccharide) [extracellular space] <-> Kestotetraose (3 fru, 1 glc inulin-type fructo-oligosaccharide) [periplasm]

141. Kestose (2 fru, 1 glc inulin-type fructo-oligosaccharide) diffusion extracellular to periplasm
   Kestose (2 fru, 1 glc inulin-type fructo-oligosaccharide) [extracellular space] <-> Kestose (2 fru, 1 glc inulin-type fructo-oligosaccharide) [periplasm]

142. potassium diffusion extracellular to periplasm
   potassium [extracellular space] <-> potassium [periplasm]

143. potassium transport via uniport reversible (facilitated diffusion), periplasmatic
   potassium [periplasm] <-> potassium [cytosol]

144. potassium proton antiporter irreversible, periplasmatic
   H+ [periplasm] + potassium [cytosol] -> H+ [cytosol] + potassium [periplasm]

145. D-lactate diffusion extracellular to periplasm
   D-lactate [extracellular space] <-> D-lactate [periplasm]

146. D-Lactate Transport via Proton Symport, periplasmatic
   H+ [periplasm] + D-lactate [periplasm] <-> H+ [cytosol] + D-lactate [cytosol]

147. L-lactate diffusion extracellular to periplasm
   L-lactate [extracellular space] <-> L-lactate [periplasm]

148. L-Lactate Reversible Transport via Proton Symport, periplasmatic
   H+ [periplasm] + L-lactate [periplasm] <-> H+ [cytosol] + L-lactate [cytosol]

149. Lactose diffusion extracellular to periplasm
   Lactose [extracellular space] <-> Lactose [periplasm]

150. lactose transport via ABC system (import), periplasmatic
   ATP [cytosol] + H2O [cytosol] + Lactose [periplasm] -> ADP [cytosol] + H+ [cytosol] + Lactose [cytosol] + phosphate [cytosol]

151. L-leucine diffusion extracellular to periplasm
   L-leucine [extracellular space] <-> L-leucine [periplasm]

152. L-leucine reversible transport via proton symport, periplasmatic
   H+ [periplasm] + L-leucine [periplasm] <-> H+ [cytosol] + L-leucine [cytosol]

153. maltotriose diffusion extracellular to periplasm
   maltotriose [extracellular space] <-> maltotriose [periplasm]

154. Maltotriose transport via ABC system, periplasmatic, EC 3.6.3
   ATP [cytosol] + H2O [cytosol] + maltotriose [periplasm] -> ADP [cytosol] + H+ [cytosol] + maltotriose [cytosol] + phosphate [cytosol]

155. Maltose diffusion extracellular to periplasm
   Maltose [extracellular space] <-> Maltose [periplasm]

156. maltose transport via ABC system, periplasmatic, EC 3.6.3.19
   ATP [cytosol] + H2O [cytosol] + Maltose [periplasm] -> ADP [cytosol] + H+ [cytosol] + Maltose [cytosol] + phosphate [cytosol]

157. mannotriose (beta-1,4) diffusion extracellular to periplasm
   mannotriose (beta-1,4) [extracellular space] <-> mannotriose (beta-1,4) [periplasm]

158. mannotriose transport via ABC transporter, periplasmatic
   ATP [cytosol] + H2O [cytosol] + mannotriose (beta-1,4) [periplasm] -> ADP [cytosol] + H+ [cytosol] + mannotriose (beta-1,4) [cytosol] + phosphate [cytosol]

159. D-Mannose diffusion extracellular to periplasm
   D-Mannose [extracellular space] <-> D-Mannose [periplasm]

160. mannose transport via ABC transporter, periplasmatic
   ATP [cytosol] + H2O [cytosol] + D-Mannose [periplasm] -> ADP [cytosol] + H+ [cytosol] + D-Mannose [cytosol] + phosphate [cytosol]

161. Melibiose diffusion extracellular to periplasm
   Melibiose [extracellular space] <-> Melibiose [periplasm]

162. melibiose transport via ABC system (import), periplasmatic
   ATP [cytosol] + H2O [cytosol] + Melibiose [periplasm] -> ADP [cytosol] + H+ [cytosol] + Melibiose [cytosol] + phosphate [cytosol]

163. L-methionine diffusion extracellular to periplasm
   L-methionine [extracellular space] <-> L-methionine [periplasm]

164. magnesium diffusion extracellular to periplasm
   magnesium [extracellular space] <-> magnesium [periplasm]

165. magnesium transport via ABC system, periplasmatic
   ATP [cytosol] + H2O [cytosol] + magnesium [periplasm] -> ADP [cytosol] + H+ [cytosol] + magnesium [cytosol] + phosphate [cytosol]

166. magnesium transport in/out via permease (no H+), periplasmatic
   magnesium [cytosol] <-> magnesium [periplasm]

167. Menaquinone Secretion/ Uptake (Menaquinone 8), periplasmatic
   Menaquinone 8 [cytosol] <-> Menaquinone 8 [periplasm]

168. Menaquinone 8 diffusion extracellular to periplasm
   Menaquinone 8 [extracellular space] <-> Menaquinone 8 [periplasm]

169. Mn2+ diffusion extracellular to periplasm
   Mn2+ [extracellular space] <-> Mn2+ [periplasm]

170. manganese transport in via proton symport, periplasmatic
   H+ [periplasm] + Mn2+ [periplasm] -> H+ [cytosol] + Mn2+ [cytosol]

171. Menaquinone 7 secretion, periplasmatic
   Menaquinone 7 [cytosol] -> Menaquinone 7 [periplasm]

172. Menaquinone 7 diffusion extracellular to periplasm
   Menaquinone 7 [extracellular space] <-> Menaquinone 7 [periplasm]

173. Sodium diffusion extracellular to periplasm
   Sodium [extracellular space] <-> Sodium [periplasm]

174. Nicotinic acid transport by proton symport reversible, periplasmatic
   H+ [cytosol] + Nicotinate [cytosol] <-> H+ [periplasm] + Nicotinate [periplasm]

175. Nicotinate diffusion extracellular to periplasm
   Nicotinate [extracellular space] <-> Nicotinate [periplasm]

176. Sodium Proton Antiporter (H:Na Is 1:1), periplasmatic
   H+ [periplasm] + Sodium [cytosol] <-> H+ [cytosol] + Sodium [periplasm]

177. Transport of Ammonium ion, periplasmatic
   Ammonium [periplasm] <-> Ammonium [cytosol]

178. Ammonium diffusion extracellular to periplasm
   Ammonium [extracellular space] <-> Ammonium [periplasm]

179. O2 transport in via diffusion, periplasmatic
   O2 [periplasm] -> O2 [cytosol]

180. O2 diffusion extracellular to periplasm
   O2 [extracellular space] <-> O2 [periplasm]

181. octadecanoate (n-C18:0) diffusion extracellular to periplasm
   octadecanoate (n-C18:0) [extracellular space] <-> octadecanoate (n-C18:0) [periplasm]

182. Octadecanoate transport via proton symport, periplasmatic
   H+ [periplasm] + octadecanoate (n-C18:0) [periplasm] -> H+ [cytosol] + octadecanoate (n-C18:0) [cytosol]

183. Lead diffusion extracellular to periplasm
   Lead [extracellular space] <-> Lead [periplasm]

184. Lead (Pb+2) ABC transporter, periplasmatic
   ATP [cytosol] + H2O [cytosol] + Lead [cytosol] -> ADP [cytosol] + H+ [cytosol] + Lead [periplasm] + phosphate [cytosol]

185. Protoheme diffusion extracellular to periplasm
   Protoheme [extracellular space] <-> Protoheme [periplasm]

186. Heme transport via ABC system, periplasmatic
   ATP [cytosol] + H2O [cytosol] + Protoheme [periplasm] -> ADP [cytosol] + H+ [cytosol] + Protoheme [cytosol] + phosphate [cytosol]

187. phosphate transport via ABC system, periplasmatic
   ATP [cytosol] + H2O [cytosol] + phosphate [periplasm] -> ADP [cytosol] + H+ [cytosol] + 2 phosphate [cytosol]

188. PIt6b irreversible, periplasmatic
   H+ [periplasm] + phosphate [periplasm] -> H+ [cytosol] + phosphate [cytosol]

189. PIt7ir, periplasmatic
   3 Sodium [periplasm] + phosphate [periplasm] -> 3 Sodium [cytosol] + phosphate [cytosol]

190. hydrogenphosphate diffusion extracellular to periplasm
   phosphate [extracellular space] <-> phosphate [periplasm]

191. Propionate transport via proton symport reversible, periplasmatic
   H+ [cytosol] + Propionate [cytosol] <-> H+ [periplasm] + Propionate [periplasm]

192. propionate diffusion extracellular to periplasm
   Propionate [extracellular space] <-> Propionate [periplasm]

193. Diphosphate export via proton symport, periplasmatic
   H+ [cytosol] + Diphosphate [cytosol] -> H+ [periplasm] + Diphosphate [periplasm]

194. Diphosphate diffusion extracellular to periplasm
   Diphosphate [extracellular space] <-> Diphosphate [periplasm]

195. L-proline diffusion extracellular to periplasm
   L-proline [extracellular space] <-> L-proline [periplasm]

196. L-proline transport via ABC system, periplasmatic
   ATP [cytosol] + H2O [cytosol] + L-proline [periplasm] -> ADP [cytosol] + H+ [cytosol] + phosphate [cytosol] + L-proline [cytosol]

197. Putrescine diffusion extracellular to periplasm
   Putrescine [extracellular space] <-> Putrescine [periplasm]

198. Putrescine-ABC transport, periplasmatic, EC 3.6.3.31
   ATP [cytosol] + H2O [cytosol] + Putrescine [periplasm] -> ADP [cytosol] + H+ [cytosol] + phosphate [cytosol] + Putrescine [cytosol]

199. pyruvate diffusion extracellular to periplasm
   Pyruvate [extracellular space] <-> Pyruvate [periplasm]

200. Raffinose diffusion extracellular to periplasm
   Raffinose [extracellular space] <-> Raffinose [periplasm]

201. raffinose transport via ABC system (import), periplasmatic
   ATP [cytosol] + H2O [cytosol] + Raffinose [periplasm] -> ADP [cytosol] + H+ [cytosol] + phosphate [cytosol] + Raffinose [cytosol]

202. Riboflavin diffusion extracellular to periplasm
   Riboflavin [extracellular space] <-> Riboflavin [periplasm]

203. riboflavin transport in via proton symport reversible, periplasmatic
   H+ [periplasm] + Riboflavin [periplasm] <-> H+ [cytosol] + Riboflavin [cytosol]

204. L-Rhamnose diffusion extracellular to periplasm
   L-Rhamnose [extracellular space] <-> L-Rhamnose [periplasm]

205. L-rhamnose transport via proton symport, periplasmatic
   H+ [periplasm] + L-Rhamnose [periplasm] <-> H+ [cytosol] + L-Rhamnose [cytosol]

206. L-serine diffusion extracellular to periplasm
   L-serine [extracellular space] <-> L-serine [periplasm]

207. L-serine reversible transport via proton symport, periplasmatic
   H+ [periplasm] + L-serine [periplasm] <-> H+ [cytosol] + L-serine [cytosol]

208. protein-linked serine or threonine residue (O-glycosylation site) diffusion extracellular to periplasm
   protein-linked serine or threonine residue (O-glycosylation site) [extracellular space] <-> protein-linked serine or threonine residue (O-glycosylation site) [periplasm]

209. sulfate diffusion extracellular to periplasm
   sulfate [extracellular space] <-> sulfate [periplasm]

210. sulfate transport in via proton symport, periplasmatic
   H+ [periplasm] + sulfate [periplasm] <-> H+ [cytosol] + sulfate [cytosol]

211. Spermidine diffusion extracellular to periplasm
   Spermidine [extracellular space] <-> Spermidine [periplasm]

212. spermidine transport via ABC system, periplasmatic, EC 3.6.3.31
   ATP [cytosol] + H2O [cytosol] + Spermidine [periplasm] -> ADP [cytosol] + H+ [cytosol] + phosphate [cytosol] + Spermidine [cytosol]

213. sialyl-Tn antigen diffusion extracellular to periplasm
   sialyl-Tn antigen [extracellular space] <-> sialyl-Tn antigen [periplasm]

214. Stachyose diffusion extracellular to periplasm
   Stachyose [extracellular space] <-> Stachyose [periplasm]

215. stachyose transport via ABC system (import), periplasmatic
   ATP [cytosol] + H2O [cytosol] + Stachyose [periplasm] -> ADP [cytosol] + H+ [cytosol] + phosphate [cytosol] + Stachyose [cytosol]

216. sialyl-T antigen diffusion extracellular to periplasm
   sialyl-T antigen [extracellular space] <-> sialyl-T antigen [periplasm]

217. Succinate diffusion extracellular to periplasm
   Succinate [extracellular space] <-> Succinate [periplasm]

218. succinate transport via proton symport, periplasmatic
   H+ [periplasm] + Succinate [periplasm] <-> H+ [cytosol] + Succinate [cytosol]

219. Sucrose diffusion extracellular to periplasm
   Sucrose [extracellular space] <-> Sucrose [periplasm]

220. sucrose transport in via proton symport, periplasmatic
   H+ [periplasm] + Sucrose [periplasm] -> H+ [cytosol] + Sucrose [cytosol]

221. Tn antigen diffusion extracellular to periplasm
   Tn antigen [extracellular space] <-> Tn antigen [periplasm]

222. tetradecanoate (n-C14:0) diffusion extracellular to periplasm
   tetradecanoate (n-C14:0) [extracellular space] <-> tetradecanoate (n-C14:0) [periplasm]

223. Tetradecanoate transport via proton symport, periplasmatic
   H+ [periplasm] + tetradecanoate (n-C14:0) [periplasm] -> H+ [cytosol] + tetradecanoate (n-C14:0) [cytosol]

224. Tyr-194 of apo-glycogenin protein (primer for glycogen synthesis) diffusion extracellular to periplasm
   Tyr-194 of apo-glycogenin protein (primer for glycogen synthesis) [extracellular space] <-> Tyr-194 of apo-glycogenin protein (primer for glycogen synthesis) [periplasm]

225. T antigen (core 1) diffusion extracellular to periplasm
   T antigen (core 1) [extracellular space] <-> T antigen (core 1) [periplasm]

226. Urea diffusion extracellular to periplasm
   Urea [extracellular space] <-> Urea [periplasm]

227. L-valine diffusion extracellular to periplasm
   L-valine [extracellular space] <-> L-valine [periplasm]

228. L-valine reversible transport via proton symport, periplasmatic
   H+ [periplasm] + L-valine [periplasm] <-> H+ [cytosol] + L-valine [cytosol]

229. Xanthine diffusion extracellular to periplasm
   Xanthine [extracellular space] <-> Xanthine [periplasm]

230. xanthine transport in via proton symport, periplasmatic
   H+ [periplasm] + Xanthine [periplasm] -> H+ [cytosol] + Xanthine [cytosol]

231. xanthosine diffusion extracellular to periplasm
   xanthosine [extracellular space] <-> xanthosine [periplasm]

232. Xanthosine transport via proton symport (periplasm), periplasmatic
   H+ [periplasm] + xanthosine [periplasm] <-> H+ [cytosol] + xanthosine [cytosol]

233. Xylooligosaccharide, xylotetraose diffusion extracellular to periplasm
   Xylooligosaccharide, xylotetraose [extracellular space] <-> Xylooligosaccharide, xylotetraose [periplasm]

234. Xylotetraose transport via ABC system, periplasmatic
   ATP [cytosol] + H2O [cytosol] + Xylooligosaccharide, xylotetraose [periplasm] -> ADP [cytosol] + H+ [cytosol] + phosphate [cytosol] + Xylooligosaccharide, xylotetraose [cytosol]

235. aldehydo-D-xylose diffusion extracellular to periplasm
   aldehydo-D-xylose [extracellular space] <-> aldehydo-D-xylose [periplasm]

236. D-xylose transport via ABC system, periplasmatic
   ATP [cytosol] + H2O [cytosol] + aldehydo-D-xylose [periplasm] -> ADP [cytosol] + H+ [cytosol] + phosphate [cytosol] + aldehydo-D-xylose [cytosol]

237. D-Xylose Reversible Transport, periplasmatic
   aldehydo-D-xylose [periplasm] <-> aldehydo-D-xylose [cytosol]

238. Zinc diffusion extracellular to periplasm
   Zinc [extracellular space] <-> Zinc [periplasm]

239. zinc transport via ABC system, periplasmatic, EC 3.6.3.5
   ATP [cytosol] + H2O [cytosol] + Zinc [periplasm] -> ADP [cytosol] + H+ [cytosol] + phosphate [cytosol] + Zinc [cytosol]

Subsystem: Transport, periplasmatic